One subsystem of AGORA2 Escherichia coli 2845350, a genome-scale metabolic model of Escherichia coli 2845350, version 2.01: 29 reactions and 32 genes.

1. 4-amino-4-deoxychorismate synthase, EC 2.6.1.85
   chorismate + L-glutamine -> 4-amino-4-deoxychorismate + L-glutamate  (cytosol)
   Genes: 1116124.3.2159_22.peg or 1116124.3.3871_21.peg

2. 4-aminobenzoate synthase, EC 4.1.3.38
   4-amino-4-deoxychorismate -> 4-Aminobenzoate + H+ + Pyruvate  (cytosol)
   Genes: 1116124.3.1377.peg

3. dihydropteroate synthase, EC 2.5.1.15
   2-Amino-4-hydroxy-6-hydroxymethyl-7,8-dihydropteridine + 4-Aminobenzoate -> Dihydropteroate + H2O  (cytosol)
   Genes: (WP_000764731.1 or EC2845350_RS19000) or WP_000445249.1

4. dihydrofolate synthase, EC 6.3.2.12
   ATP + Dihydropteroate + L-glutamate -> ADP + 7,8-Dihydrofolate + H+ + phosphate  (cytosol)
   Genes: 1116124.3.2727_11_19.peg

5. dihydrofolate reductase, EC 1.5.1.3
   7,8-Dihydrofolate + NADP+ <-> Folate + NADPH  (cytosol)
   Genes: EC2845350_RS10040 or (WP_000624375.1 or EC2845350_RS00910)

6. Dihydrofolate Reductase, EC 1.5.1.3
   7,8-Dihydrofolate + H+ + NADPH <-> NADP+ + 5,6,7,8-Tetrahydrofolate  (cytosol)
   Genes: 1116124.3.168_12.peg

7. 5-Formyltetrahydrofolate:L-glutamate N-formiminotransferase
   5-formyltetrahydrofolate(2-) + L-glutamate <-> H+ + N-Formyl-L-glutamate + 5,6,7,8-Tetrahydrofolate  (cytosol)
   Genes: WP_000004473.1 or EC2845350_RS19525

8. TetrahydrofolateL-glutamate gamma-ligase (ADP-forming), EC 6.3.2.17
   ATP + L-glutamate + 5,6,7,8-Tetrahydrofolate -> ADP + H+ + phosphate + Tetrahydrofolyl-[Glu](2)  (cytosol)
   Genes: 1116124.3.2727_11_19.peg

9. Glutamate formiminotransferase (EC 2.1.2.5) @ Glutamate formyltransferase
   5-Formiminotetrahydrofolate + L-glutamate <-> N-Formimidoyl-L-glutamate + H+ + 5,6,7,8-Tetrahydrofolate  (cytosol)
   Genes: EC2845350_RS19525 or WP_000004473.1

10. Glycine Cleavage System, EC 2.1.2.10
   Glycine + NAD+ + 5,6,7,8-Tetrahydrofolate -> CO2 + 5,10-Methylenetetrahydrofolate + NADH + Ammonium  (cytosol)
   Genes: WP_001028614.1 or EC2845350_RS14875

11. methylenetetrahydrofolate reductase NADPH2, EC 1.5.1.20
   5-Methyltetrahydrofolate + NADP+ <-> 2 H+ + 5,10-Methylenetetrahydrofolate + NADPH  (cytosol)
   Genes: EC2845350_RS22860 or WP_001401414.1

12. Methylenetetrahydrofolate Dehydrogenase (NADP), EC 1.5.1.5
   5,10-Methylenetetrahydrofolate + NADP+ <-> 5,10-Methenyltetrahydrofolate + NADPH  (cytosol)
   Genes: EC2845350_RS03465 and EC2845350_RS03465

13. aminomethyltransferase
   5-formyltetrahydrofolate(2-) + H+ <-> H2O + 5,10-Methenyltetrahydrofolate  (cytosol)
   Genes: EC2845350_RS14875 or WP_001028614.1

14. Methenyltetrahydrofolate Cyclohydrolase, EC 3.5.4.9
   H2O + 5,10-Methenyltetrahydrofolate <-> 10-Formyltetrahydrofolate + H+  (cytosol)
   Genes: EC2845350_RS03465 and EC2845350_RS03465

15. Folylpolyglutamate Synthetase (10Fthf), EC 6.3.2.17
   10-Formyltetrahydrofolate + ATP + 4 L-glutamate -> 10-formyltetrahydrofolate-[Glu](5) + ADP + 3 H2O + H+ + phosphate  (cytosol)
   Genes: EC2845350_RS14010 and EC2845350_RS14010

16. formyltetrahydrofolate deformylase, EC 3.5.1.10
   10-Formyltetrahydrofolate + H2O -> Formate + H+ + 5,6,7,8-Tetrahydrofolate  (cytosol)
   Genes: WP_000555849.1 or EC2845350_RS07870

17. rxn03005
   N2-Formyl-N1-(5-phospho-D-ribosyl)glycinamide + 2 H+ + 5,6,7,8-Tetrahydrofolate <-> N1-(5-Phospho-D-ribosyl)glycinamide + H2O + 5,10-Methenyltetrahydrofolate  (cytosol)
   Genes: EC2845350_RS14875 or WP_001028614.1

18. dihydropteroate synthase, EC 2.5.1.15
   2-Amino-4-hydroxy-6-hydroxymethyl-7,8-dihydropteridine diphosphate + 4-Aminobenzoate -> Dihydropteroate + Diphosphate  (cytosol)
   Genes: 1116124.3.3710.peg

19. alkaline phosphatase (Dihydroneopterin), EC 3.1.3.1
   7,8-dihydroneopterin 3-triphosphate(4-) + 3 H2O -> Dihydroneopterin + 2 H+ + 3 phosphate  (cytosol)
   Genes: WP_001399981.1 or EC2845350_RS02715

20. dihydroneopterin aldolase, EC 4.1.2.25
   Dihydroneopterin -> 2-Amino-4-hydroxy-6-hydroxymethyl-7,8-dihydropteridine + glycolaldehyde  (cytosol)
   Genes: 1116124.3.3580_7.peg

21. 2-amino-4-hydroxy-6-hydroxymethyldihydropteridine diphosphokinase, EC 2.7.6.3
   2-Amino-4-hydroxy-6-hydroxymethyl-7,8-dihydropteridine + ATP -> 2-Amino-4-hydroxy-6-hydroxymethyl-7,8-dihydropteridine diphosphate + AMP + H+  (cytosol)
   Genes: 1116124.3.263.peg

22. Meso-diaminopimelate D-dehydrogenase, EC 1.4.1.16
   meso-2,6-Diaminoheptanedioate + H2O + NADP+ <-> H+ + L-2-Amino-6-oxopimelate + NADPH + Ammonium  (cytosol)
   Genes: 1116124.3.3245.peg

23. Dihydroneopterin triphosphate pyrophosphatase, EC 3.6.1.-
   7,8-dihydroneopterin 3-triphosphate(4-) + H2O -> Dihydroneopterin monophosphate + H+ + Diphosphate  (cytosol)

24. Dihydroneopterin monophosphate dephosphorylase, EC 3.6.1.-
   Dihydroneopterin monophosphate + H2O -> Dihydroneopterin + phosphate  (cytosol)

25. 5-Formethyltetrahydrofolate Cyclo-Ligase, EC 6.3.3.2
   5-formyltetrahydrofolate(2-) + ATP -> ADP + 5,10-Methenyltetrahydrofolate + phosphate  (cytosol)
   Genes: WP_000192742.1 or EC2845350_RS16855

26. GTP 7, 8-8, 9-Dihydrolase, EC 3.5.4.16
   GTP + H2O -> Formamidopyrimidine nucleoside triphosphate  (cytosol)
   Genes: EC2845350_RS13180 or (WP_001065718.1 or EC2845350_RS21420)

27. Formamidopyrimidine Nucleoside Triphosphate 7, 8-8, 9-Dihydrolase, EC 3.5.4.16
   Formamidopyrimidine nucleoside triphosphate + H2O -> 2,5-Diaminopyrimidine nucleoside triphosphate + Formate + H+  (cytosol)
   Genes: EC2845350_RS13180 or (EC2845350_RS21420 or WP_001065718.1)

28. GTP 7, 8-8, 9-Dihydrolase, EC 3.5.4.16
   2,5-Diaminopyrimidine nucleoside triphosphate -> 2,5-Diamino-6-(5-triphosphoryl-3,4-trihydroxy-2-oxopentyl)- amino-4-oxopyrimidine  (cytosol)
   Genes: EC2845350_RS13180 or (WP_001065718.1 or EC2845350_RS21420)

29. 2-Amino-4-Hydroxy-6- (Erythro-1, 2, 3-Trihydroxypropyl) Dihydropteridine Triphosphate 7, 8-8, 9-Dihydrolase, EC 3.5.4.16
   7,8-dihydroneopterin 3-triphosphate(4-) + H2O -> 2,5-Diamino-6-(5-triphosphoryl-3,4-trihydroxy-2-oxopentyl)- amino-4-oxopyrimidine  (cytosol)
   Genes: EC2845350_RS13180 or (WP_001065718.1 or EC2845350_RS21420)

Genes: WP_000004473.1, EC2845350_RS19525, 1116124.3.1377.peg, 1116124.3.2159_22.peg, 1116124.3.3871_21.peg, WP_001399981.1, EC2845350_RS02715, 1116124.3.3245.peg, EC2845350_RS10040, WP_000624375.1, EC2845350_RS00910, 1116124.3.168_12.peg, 1116124.3.2727_11_19.peg, 1116124.3.3580_7.peg, WP_000764731.1, EC2845350_RS19000, WP_000445249.1, 1116124.3.3710.peg, EC2845350_RS14875, WP_001028614.1, EC2845350_RS14010, WP_000192742.1, EC2845350_RS16855, WP_000555849.1, EC2845350_RS07870, 1116124.3.263.peg, EC2845350_RS22860, WP_001401414.1, EC2845350_RS03465, EC2845350_RS13180, WP_001065718.1, EC2845350_RS21420

Subsystem: Folate metabolism